Inositol phosphate metabolism in an organism or community that the file does not name
Subsystem of SRR9205709.asm1 (Gibbons-Lab/2021_microbiome_course_data), a genome-scale metabolic model of an organism or community that the file does not name. It holds 3 reactions and 3 genes.
The model file names no subsystems; reactions are grouped by the subsystem or pathway that their identifiers have in BiGG, VMH, KEGG or MetaCyc, so a group may be only a fragment of its pathway.

- D-Glucose 6-phosphate -> 1D-myo-Inositol 1-phosphate in the cytosol. Myo Inositol 1 phosphate synthase (EC 5.5.1.4), encoded by k141_105_21 or k141_119_61.
- D-Glucose 6-phosphate <-> 1D-myo-Inositol 3-phosphate in the cytosol. 1D-myo-inositol-3-phosphate lyase (isomerizing) (EC 5.5.1.4), encoded by k141_105_21.
- H2O + 1D-myo-Inositol 3-phosphate -> Myo-Inositol + Phosphate in the cytosol. 1D-myo-Inositol 3-phosphate phosphohydrolase (EC 3.1.3.25), encoded by k141_4_388.

Genes: k141_105_21, k141_119_61, k141_4_388